One subsystem of Arabidopsis_Metabolism (HAHerrmann/CBM_Matlab), a genome-scale metabolic model of Arabidopsis thaliana: 3 reactions and 5 genes.

reaction | equation | compartment | EC | gene rule | PMID
AMP deaminase | H2O, water + H+, proton + Adenosine 5-phosphate => Inosine 5-phosphate + Ammonia | cytosol | 3.5.4.6 | 2*(FAC1 [AT2G38280]) | -
IMP dehydrogenase | H2O, water + Inosine 5-phosphate + NAD+ => NADH + Xanthosine 5-phosphate | cytosol | 1.1.1.205 | AT1G79470 or AT1G16350 | -
GMP synthase | Glutamine + H2O, water + ATP + Xanthosine 5-phosphate => H+, proton + Glutamate + Diphosphate, Pyrophosphate + Guanosine 5-phosphate + Adenosine 5-phosphate | cytosol | 6.3.5.2 | AT1G63660 | -

Genes: 2*, FAC1, AT1G79470, AT1G16350, AT1G63660

Subsystem: GMP synthesis